Cardiolipin Biosynthesis CL(18:1(11Z)/18:1(9Z)/18:2(9Z,12Z)/18:1(11Z)) (SMP0078823, PW079839)

Organism: Bos taurus
Category: Metabolite Pathway / Metabolic
Propagated by homology from SMP0028625

Summary:
Cardiolipin (CL) is an important component of the inner mitochondrial membrane where it constitutes about 20% of the total lipid composition. It is essential for the optimal function of numerous enzymes that are involved in mitochondrial energy metabolism. (Wikipedia) Cardiolipin biosynthesis occurs mainly in the mitochondria, but there also exists an alternative synthesis route for CDP-diacylglycerol that takes place in the endoplasmic reticulum. This second route may supplement this pathway. All membrane-localized enzymes are coloured dark green in the image. First, dihydroxyacetone phosphate (or glycerone phosphate) from glycolysis is used by the cytosolic enzyme glycerol-3-phosphate dehydrogenase [NAD(+)] to synthesize sn-glycerol 3-phosphate. Second, the mitochondrial outer membrane enzyme glycerol-3-phosphate acyltransferase esterifies an acyl-group to the sn-1 position of sn-glycerol 3-phosphate to form 1-acyl-sn-glycerol 3-phosphate (lysophosphatidic acid or LPA). Third, the enzyme 1-acyl-sn-glycerol-3-phosphate acyltransferase converts LPA into phosphatidic acid (PA or 1,2-diacyl-sn-glycerol 3-phosphate) by esterifying an acyl-group to the sn-2 position of the glycerol backbone. PA is then transferred to the inner mitochondrial membrane to continue cardiolipin synthesis. Fourth, magnesium-dependent phosphatidate cytidylyltransferase catalyzes the conversion of PA into CDP-diacylglycerol. Fifth, CDP-diacylglycerol--glycerol-3-phosphate 3-phosphatidyltransferase synthesizes phosphatidylglycerophosphate (PGP). Sixth, phosphatidylglycerophosphatase and protein-tyrosine phosphatase dephosphorylates PGP to form phosphatidylglycerol (PG). Last, cardiolipin synthase catalyzes the synthesis of cardiolipin by transferring a phosphatidyl group from a second CDP-diacylglycerol to PG. It requires a divalent metal cation cofactor.

Reactions and transport:
1. NADH + Dihydroxyacetone phosphate + Hydrogen Ion => NAD + Glycerol 3-phosphate; catalyst: Glycerol-3-phosphate dehydrogenase [NAD(+)], cytoplasmic (GPD1)
2. Glycerol 3-phosphate + cis-Vaccenoyl-CoA => Coenzyme A + LPA(18:1(11Z)/0:0); catalyst: Dihydroxyacetone phosphate acyltransferase (GNPAT)
3. Oleoyl-CoA + LPA(18:1(11Z)/0:0) => Coenzyme A + PA(18:1(11Z)/18:1(9Z)); catalyst: 1-acyl-sn-glycerol-3-phosphate acyltransferase delta (AGPAT4)
4. Transport: PA(18:1(11Z)/18:1(9Z)) [Mitochondrial Outer Membrane] => PA(18:1(11Z)/18:1(9Z)) [Mitochondrial Inner Membrane]
5. Cytidine triphosphate + PA(18:1(11Z)/18:1(9Z)) => CDP-DG(18:1(11Z)/18:1(9Z)) + Pyrophosphate; catalyst: Phosphatidate cytidylyltransferase 2 (CDS2); EC 2.7.7.41
6. CDP-DG(18:1(11Z)/18:1(9Z)) + Glycerol 3-phosphate => Cytidine monophosphate + PGP(18:1(11Z)/18:1(9Z)); catalyst: CDP-diacylglycerol--glycerol-3-phosphate 3-phosphatidyltransferase, mitochondrial (PGS1); EC 2.7.8.5
7. PGP(18:1(11Z)/18:1(9Z)) + Water => PG(18:1(11Z)/18:1(9Z)) + Phosphate; catalyst: Protein tyrosine phosphatase, mitochondrial 1 (PTPMT1)
8. CDP-DG(18:2(9Z,12Z)/18:1(11Z)) + PG(18:1(11Z)/18:1(9Z)) => Cytidine monophosphate + CL(18:1(11Z)/18:1(9Z)/18:2(9Z,12Z)/18:1(11Z)); catalyst: CRLS1 protein (CRLS1)

Linked pathways:
Glycolysis via Dihydroxyacetone phosphate

Proteins:
Glycerol-3-phosphate dehydrogenase [NAD(+)], cytoplasmic (GPD1, Q5EA88); Phosphatidate cytidylyltransferase 2 (CDS2, A0JNC1); Dihydroxyacetone phosphate acyltransferase (GNPAT, A4IF87); CDP-diacylglycerol--glycerol-3-phosphate 3-phosphatidyltransferase, mitochondrial (PGS1, Q2KJ28); CRLS1 protein (CRLS1, A5PJS7); Protein tyrosine phosphatase, mitochondrial 1 (PTPMT1, Q2NKZ7); 1-acyl-sn-glycerol-3-phosphate acyltransferase delta (AGPAT4, Q5E9R2)

Metabolites:
CDP-DG(18:1(11Z)/18:1(9Z)); CDP-DG(18:2(9Z,12Z)/18:1(11Z)); CL(18:1(11Z)/18:1(9Z)/18:2(9Z,12Z)/18:1(11Z)); Coenzyme A; Cytidine monophosphate; Cytidine triphosphate; Dihydroxyacetone phosphate; Glycerol 3-phosphate; Hydrogen Ion; LPA(18:1(11Z)/0:0); NAD; NADH; Oleoyl-CoA; PA(18:1(11Z)/18:1(9Z)); PG(18:1(11Z)/18:1(9Z)); PGP(18:1(11Z)/18:1(9Z)); Phosphate; Pyrophosphate; Water; cis-Vaccenoyl-CoA

References:
PMID 22409430, PMID 16305752, PMID 19393038